Results_151012_glucose_0.25_iMM904_NADcorrected_1127_FTHFLm_YPD (tlawrence3/Tasmanian-Devil), a genome-scale metabolic model of Saccharomyces cerevisiae S288C: subsystems with one or two reactions
The model file names no subsystems; reactions are grouped by the subsystem or pathway that their identifiers have in BiGG, VMH, KEGG or MetaCyc, so a group may be only a fragment of its pathway.

Starch and sucrose metabolism
- 1 3 beta D Glucan + H2O => D_Glucose in the cytosol. Endo 1 3 beta glucan glucohydrase, encoded by BGL2 [YGR282C].

Propanoate metabolism
- 2_Hydroxybutyrate + NAD+ <=> 2_Oxobutanoate + H + Nicotinamide adenine dinucleotide reduced in the cytosol. 2 HydroxybutyrateNAD oxidoreductase (EC 1.1.1.27), no gene assigned.

Transport of unknown mechanism
- 4_Aminobenzoate [cytosol] <=> 4_Aminobenzoate [extracellular space]. 4 Aminobenzoate mitochondrial transport via diffusion, no gene assigned.

Lysine metabolism
- 2_Oxoadipate + L_Glutamate <=> L 2 Aminoadipate + 2_Oxoglutarate in the cytosol. 2 aminoadipate transaminase (EC 2.6.1.39), no gene assigned.

Aminosugars metabolism
- Acetyl_CoA + D Glucosamine 6 phosphate <=> N Acetyl D glucosamine 6 phosphate + Coenzyme_A + H in the cytosol. N acetylglucosamine 6 phosphate synthase (EC 2.3.1.4), encoded by GNA1 [YFL017C].
- N Acetyl D glucosamine 6 phosphate <=> N Acetyl D glucosamine 1 phosphate in the cytosol. Phosphoacetylglucosamine mutase (EC 5.4.2.3), encoded by PCM1 [YEL058W].

Purine metabolism
- AMP + ATP <=> 2 ADP in the mitochondrion. Adenylate kinase  mitochondrial (EC 2.7.4.3), encoded by ADK2 [YER170W].
- Guanosine + H2O => Guanine + D_Ribose in the cytosol. Ribosylpyrimidine nucleosidase (EC 3.2.2.1, 3.2.2.8), encoded by URH1 [YDR400W].

Urea cycle/amino group metabolism
- N Acetyl L glutamyl 5 phosphate + H + Nicotinamide adenine dinucleotide phosphate reduced => N Acetyl L glutamate 5 semialdehyde + NADP+ + Phosphate in the mitochondrion. N acetyl g glutamyl phosphate reductase  irreversible  mitochondrial (EC 1.2.1.38), encoded by ARG56 [YER069W].
- L_Arginine + H2O => Ornithine + Urea in the cytosol. Arginase (EC 3.5.3.1), encoded by CAR1 [YPL111W].

IMP Biosynthesis
- 5 amino 1 5 phospho D ribosyl imidazole + CO2 <=> 5 amino 1 5 phospho D ribosyl imidazole 4 carboxylate + H in the cytosol. Phosphoribosylaminoimidazole carboxylase (EC 4.1.1.21), encoded by ADE2 [YOR128C].

Glycine, serine and threonine metabolism
- L_Serine + 5 6 7 8 Tetrahydrofolate <=> Glycine + H2O + 5 10 Methylenetetrahydrofolate in the mitochondrion. Glycine hydroxymethyltransferase  reversible  mitochondrial (EC 2.1.2.1), encoded by SHM1 [YBR263W].
- Glycine + H + Succinyl_CoA => 5 Amino 4 oxopentanoate + CO2 + Coenzyme_A in the mitochondrion. 5 aminolevulinate synthase (EC 2.3.1.37), encoded by HEM1 [YDR232W].

Nitrogen metabolism
- ATP + Bicarbonate + Urea <=> ADP + Allophanate + H + Phosphate in the cytosol. Urea carboxylase (EC 6.3.4.6), encoded by DUR12 [YBR208C].
- Allophanate + H2O + 3 H => 2 CO2 + 2 Ammonium in the cytosol. Allophanate hydrolase (EC 3.5.1.54), encoded by DUR12 [YBR208C].

Glycine, serine, alanine, and threonine metabolism
- L_Aspartate + ATP => 4 Phospho L aspartate + ADP in the cytosol. R_ASPKi, encoded by HOM3 [YER052C].
- L_Threonine => Acetaldehyde + Glycine in the cytosol. R_THRAi, encoded by GLY1 [YEL046C].

Biomass and maintenance functions
- ATP + H2O => ADP + H + Phosphate in the cytosol. ATP maintenance requirement (EC 3.6.1.15, 3.6.1.3, 3.6.1.5), no gene assigned.

Steroid biosynthesis
- Ergosta 5 7 22 24 28 tetraen 3beta ol + H + Nicotinamide adenine dinucleotide phosphate reduced => Ergosterol + NADP+ in the endoplasmic reticulum. C s24 sterol reductase  endoplamic reticular (EC 1.3.1.71), encoded by ERG4 [YGL012W].

ROS Detoxification
- 2 Hydrogen_peroxide => 2 H2O + O2 in the cytosol. Catalase (EC 1.11.1.21, 1.11.1.6), encoded by CTT1 [YGR088W].

Nucleotide Metabolism
- ATP + Ammonium + UTP => ADP + CTP + 2 H + Phosphate in the cytosol. CTP synthase  NH3 (EC 6.3.4.2), encoded by URA7 [YBL039C] or URA8 [YJR103W].

Pyrimidine metabolism
- dCMP + H2O + H <=> dUMP + Ammonium in the cytosol. DCMP deaminase (EC 3.5.4.12), encoded by DCD1 [YHR144C].

Fatty acid biosynthesis
- H + Nicotinamide adenine dinucleotide phosphate reduced + O2 + Octadecenoyl CoA n C181CoA => 2 H2O + NADP+ + Octadecynoyl CoA n C182CoA in the cytosol. Oleoyl CoA desaturase  n C181CoA   n C182CoA, no gene assigned.

Glycoprotein Metabolism
- Dolichol_phosphate [cytosol] + GDP D mannose [cytosol] => Dolichyl phosphate D mannose [endoplasmic reticulum] + GDP [cytosol]. Dolichyl phosphate D mannosyltransferase, encoded by DPM1 [YPR183W].
- Dolichyl phosphate D mannose => Dolichol_phosphate + H + Mannan in the endoplasmic reticulum. Dolichyl phosphate mannose  protein mannosyltransferase  endoplasmic reticular, encoded by (PMT1 [YDL095W] and PMT2 [YAL023C]) or PMT3 [YOR321W] or PMT4 [YJR143C] or PMT5 [YDL093W] or PMT6 [YGR199W].

Methane metabolism
- Formate + NAD+ => CO2 + Nicotinamide adenine dinucleotide reduced in the cytosol. Formate dehydrogenase (EC 1.2.1.2), encoded by FDH1 [YOR388C] or FDH2 [YPL275W] or YPL276W.

Galactose metabolism
- D Glucose 1 phosphate + H + UTP <=> Diphosphate + UDPglucose in the cytosol. R_GALU, encoded by UGP1 [YKL035W] or YHL012W.

Purine synthesis
- 10_Formyltetrahydrofolate + N1 5 Phospho D ribosyl glycinamide => N2 Formyl N1 5 phospho D ribosyl glycinamide + H + 5 6 7 8 Tetrahydrofolate in the cytosol. R_GARFTi, encoded by ADE8 [YDR408C].
- 5 amino 1 5 phospho D ribosyl imidazole 4 carboxylate + L_Aspartate + ATP <=> S 2 5 Amino 1 5 phospho D ribosyl imidazole 4 carboxamidosuccinate + ADP + H + Phosphate in the cytosol. R_PRASCS, encoded by ADE1 [YAR015W].

Cell Envelope Biosynthesis
- D Fructose 6 phosphate + L_Glutamine => D Glucosamine 6 phosphate + L_Glutamate in the cytosol. Glutamine-fructose-6-phosphate transaminase (EC 2.6.1.16), encoded by YMR085W or GFA1 [YKL104C] or YMR084W.
- H2O + 1D myo Inositol 1 phosphate => myo_Inositol + Phosphate in the cytosol. Myo-inositol 1-phosphatase (EC 3.1.3.25), encoded by INM1 [YHR046C].

Terpenoid backbone biosynthesis
- Geranylgeranyl_diphosphate + Isopentenyl_diphosphate => all trans Pentaprenyl diphosphate + Diphosphate in the cytosol. Geranylgeranyltranstransferase (EC 2.5.1.81), no gene assigned.

Butanoate metabolism
- CO2 + H2O <=> H + Bicarbonate in the cytosol. HCO3 equilibration reaction (EC 4.2.1.1), no gene assigned.

--
- CO2 + H2O <=> H + Bicarbonate in the nucleus. HCO3 equilibrium reaction  nuclear (EC 4.2.1.1), no gene assigned.

NAD Biosynthesis
- ATP + NAD+ => ADP + H + NADP+ in the mitochondrion. NAD kinase  mitochondrial (EC 2.7.1.23), encoded by YEF1 [YEL041W] or UTR1 [YJR049C] or POS5 [YPL188W].
- H2O + NADP+ => NAD+ + Phosphate in the mitochondrion. NADP phosphatase (EC 3.1.3.-, 3.1.3.1, 3.1.3.2), no gene assigned.

Nicotinate and nicotinamide metabolism
- H + Nicotinate + 5 Phospho alpha D ribose 1 diphosphate => Nicotinate D ribonucleotide + Diphosphate in the cytosol. NAPRTase (rev) (EC 2.4.2.11), encoded by NPT1 [YOR209C].

TCA cycle
- ATP + Bicarbonate + Pyruvate => ADP + H + Oxaloacetate + Phosphate in the cytosol. Pyruvate carboxylase (EC 6.4.1.1), encoded by PYC1 [YGL062W] or PYC2 [YBR218C].

Glycerolipid metabolism
- 1 2 Diacylglycerol yeast specific + Phosphatidylcholine yeast specific => 1 Acyl sn glycerol 3 phosphocholine yeast specific + triglyceride yeast specific in the cytosol. Phosphatidylcholine diacylglycerol acyltransferase, encoded by LRO1 [YNR008W].
- 0.01 1 2 Diacylglycerol yeast specific + 0.02 Decanoyl CoA n C100CoA + 0.06 Dodecanoyl CoA n C120CoA + 0.17 Hexadecenoyl CoA n C161CoA + 0.09 Octadecynoyl CoA n C182CoA + 0.24 Octadecenoyl CoA n C181CoA + 0.27 Palmitoyl CoA n C160CoA + 0.05 Stearoyl CoA n C180CoA + 0.1 Tetradecanoyl CoA n C140CoA => Coenzyme_A + 0.01 triglyceride yeast specific in the cytosol. Triglycerol synthesis, encoded by DGA1 [YOR245C] or ARE1 [YCR048W] or ARE2 [YNR019W].

Anaplerotic Reactions
- H2O + Diphosphate => H + 2 Phosphate in the cytosol. Inorganic diphosphatase (EC 3.6.1.1), encoded by IPP1 [YBR011C].

Aromatic Compounds Degradation, Phenylacetyl CoA Catabolom
- H + Phenylpyruvate => CO2 + Phenylacetaldehyde in the cytosol. Phenylpyruvate decarboxylase (EC 4.1.1.-, 4.1.1.43), encoded by PDC1 [YLR044C] or PDC5 [YLR134W] or PDC6 [YGR087C] or ARO10 [YDR380W].

Methionine and cysteine metabolism
- Acetyl_CoA + L_Serine => O Acetyl L serine + Coenzyme_A in the cytosol. R_SERATi, no gene assigned.

Cofactor and Prosthetic Group Metabolism
- Hydrogen_peroxide + Reduced_thioredoxin => 2 H2O + Oxidized_thioredoxin in the cytosol. Hydrogen peroxide reductase (thioredoxin) (EC 1.11.1.15, 1.11.1.16), encoded by (TRX1 [YLR043C] and TSA2 [YDR453C]) or (TRX2 [YGR209C] and TSA2 [YDR453C]).

Tryptophan metabolism
- 2_Oxoglutarate + L_Tryptophan <=> L_Glutamate + Indolepyruvate in the cytosol. Tryptophan transaminase (EC 2.6.1.27), encoded by ARO8 [YGL202W] or ARO9 [YHR137W].

Tyrosine metabolism
- 3 4 Hydroxyphenyl pyruvate + L_Glutamate => 2_Oxoglutarate + L_Tyrosine in the mitochondrion. Tyrosine transaminase  irreversible  mitochondrial (EC 2.6.1.1, 2.6.1.5, 2.6.1.57), encoded by AAT1 [YKL106W].